Model Exported from COBRA Toolbox (hongzhonglu/yeast_GEM_multi_omics_analysis): Arginine biosynthesis
Organism: Saccharomyces cerevisiae S288C
8 reactions and 7 genes.

1. acetylglutamate kinase
   ATP + N-acetyl-L-glutamate -> ADP + N-acetyl-L-gamma-glutamyl phosphate  (cytoplasm)
   Genes: ARG56 [YER069W]

2. N-acetyl-g-glutamyl-phosphate reductase
   H+ + N-acetyl-L-gamma-glutamyl phosphate + NADPH -> 2-acetamido-5-oxopentanoate + NADP(+) + phosphate  (cytoplasm)
   Genes: ARG56 [YER069W]

3. acteylornithine transaminase
   2-acetamido-5-oxopentanoate + L-glutamate -> 2-oxoglutarate + N(2)-acetyl-L-ornithine  (cytoplasm)
   Genes: ARG8 [YOL140W]

4. ornithine transacetylase
   L-glutamate + N(2)-acetyl-L-ornithine -> N-acetyl-L-glutamate + ornithine  (cytoplasm)
   Genes: ARG7 [YMR062C]

5. arginase
   H2O + L-arginine -> ornithine + urea  (cytoplasm)
   Genes: CAR1 [YPL111W]

6. ornithine carbamoyltransferase
   carbamoyl phosphate + ornithine -> H+ + L-citrulline + phosphate  (cytoplasm)
   Genes: ARG3 [YJL088W]

7. argininosuccinate synthase
   ATP + L-aspartate + L-citrulline <-> (N(omega)-L-arginino)succinic acid + AMP + diphosphate + H+  (cytoplasm)
   Genes: ARG1 [YOL058W]
   Note: MetaNetX ID curated (PR #220)

8. argininosuccinate lyase
   (N(omega)-L-arginino)succinic acid <-> fumarate + L-arginine  (cytoplasm)
   Genes: ARG4 [YHR018C]
   Note: MetaNetX ID curated (PR #220)

Genes: ARG56, ARG8, CAR1, ARG4, ARG1, ARG3, ARG7